yeast-GEM (sys-bio/antimony): Transport (part 8 of 8)
Organism: an organism or community that the file does not name
1104 reactions and 148 genes.
The model file names no subsystems; reactions are grouped by the subsystem or pathway that their identifiers have in BiGG, VMH, KEGG or MetaCyc, so a group may be only a fragment of its pathway.

- Zn(2+) [cytoplasm] <=> Zn(2+) [endoplasmic reticulum]. Zinc transporter YKE4, encoded by YKE4. added after new annotation (PR #142)
- Zn(2+) [mitochondrion] <=> Zn(2+) [vacuole]. Zinc transporter YKE4, encoded by ZRC1 or COT1. added after new annotation (PR #142)
- ATP [cytoplasm] + H2O [cytoplasm] + sterols [extracellular] <=> ADP [cytoplasm] + H+ [cytoplasm] + phosphate [cytoplasm] + sterols [cytoplasm]. Broad-range acid phosphatase DET1 (EC 3.1.3.-) (Decreased ergosterol transport protein 1), encoded by DET1 or YOL075C. added after new annotation (PR #142)
- NADPH [cytoplasm] + 2 iron(3+) [extracellular] <=> H+ [cytoplasm] + 2 iron(2+) [cytoplasm] + NADP(+) [cytoplasm]. Fe(II):NADP+ oxidoreductase (EC 1.16.1.7), encoded by FRE8 or FRE2 or FRE1 or FRE4 or FRE7 or FRE3 or FRE5. added after new annotation (PR #142)
- NADPH [cytoplasm] + 2 iron(3+) [vacuole] <=> H+ [cytoplasm] + 2 iron(2+) [cytoplasm] + NADP(+) [cytoplasm]. Fe(II):NADP+ oxidoreductase (EC 1.16.1.7), encoded by FRE6. added after new annotation (PR #142)
- NADP(+) [cytoplasm] <=> NADP(+) [endoplasmic reticulum membrane]. NADP(+) transport, cytoplasm-ER membrane, no gene assigned.
- NADP(+) [cytoplasm] <=> NADP(+) [lipid particle]. NADP(+) transport, cytoplasm-lipid particle, no gene assigned.
- H2O [endoplasmic reticulum membrane] + ATP [endoplasmic reticulum membrane] + phospholipid [endoplasmic reticulum membrane] => H+ [endoplasmic reticulum membrane] + phosphate [endoplasmic reticulum membrane] + phospholipid [Golgi membrane] + ADP [endoplasmic reticulum membrane]. Probable phospholipid-transporting ATPase DNF3 (EC 3.6.3.1) (Aminophospholipid translocase) (APT) (Phospholipid translocase) (PLT), encoded by DNF3. added after new annotation (PR #142)
- ATP [mitochondrion] + H2O [mitochondrion] + porphyrin [mitochondrion] <=> ADP [mitochondrion] + H+ [mitochondrion] + phosphate [mitochondrion] + porphyrin [cytoplasm]. Iron-sulfur clusters transporter ATM1, mitochondrial, encoded by ATM1. added after new annotation (PR #142)
- UDP-N-acetyl-alpha-D-glucosamine [endoplasmic reticulum] <=> UDP-N-acetyl-alpha-D-glucosamine [Golgi]. UDP-N-acetylglucosamine transporter YEA4, encoded by YEA4. added after new annotation (PR #142)
- UDP-N-acetyl-alpha-D-glucosamine [cytoplasm] <=> UDP-N-acetyl-alpha-D-glucosamine [Golgi]. UDP-N-acetyl-alpha-D-glucosamine transport, no gene assigned. added after Gapfilling (PR #185); seed:rxn09342; unknown transporter
- glycerol 2-phosphate(2-) [extracellular] <=> glycerol 2-phosphate(2-) [cytoplasm]. glycerol 2-phosphate(2-) transport, no gene assigned. added after the Biolog update (PR #149); bigg:GLYC2Ptex;glycerol 2-phosphate(2-)_P Source | MetaNetX ID curated (PR #220)
- H+ [extracellular] + O-phospho-L-threonine [extracellular] <=> H+ [cytoplasm] + O-phospho-L-threonine [cytoplasm]. L-Threonine phosphate transport in via proton symport, no gene assigned. added after the Biolog update (PR #149); seed:rxn11407;O-phospho-L-threonine_P Source
- H+ [extracellular] + guanosine 2'-monophosphate [extracellular] <=> H+ [cytoplasm] + guanosine 2'-monophosphate [cytoplasm]. Guanosine transport via proton symport, no gene assigned. added after the Biolog update (PR #149); guanosine 2'-monophosphate_P Source
- H+ [extracellular] + 3'-GMP [extracellular] <=> H+ [cytoplasm] + 3'-GMP [cytoplasm]. Guanosine transport via proton symport(for 3'-GMP), no gene assigned. added after the Biolog update (PR #149); 3'-GMP_P Source
- H+ [extracellular] + 2-phosphoglycolate [extracellular] <=> H+ [cytoplasm] + 2-phosphoglycolate [cytoplasm]. 2-Phosphoglycolate transport in/out via proton symport, no gene assigned. added after the Biolog update (PR #149); seed:rxn05473;2-phosphoglycolate_P Source
- cysteamine S-phosphate [extracellular] <=> cysteamine S-phosphate [cytoplasm]. cysteamine S-phosphate transport via proton symport, no gene assigned. added after the Biolog update (PR #149); cysteamine S-phosphate_P Source
- H+ [extracellular] + 2-aminobutanoate [extracellular] <=> H+ [cytoplasm] + 2-aminobutanoate [cytoplasm]. 2-aminobutyrate transport, no gene assigned. added after the Biolog update (PR #149); 2-aminobutanoate_N Source
- H+ [extracellular] + uridine 2'-phosphate [extracellular] <=> H+ [cytoplasm] + uridine 2'-phosphate [cytoplasm]. Uridine 2'-phosphate transport in via proton symport, no gene assigned. added after the Biolog update (PR #149); seed:rxn11403;uridine 2'-phosphate_P Source
- H+ [extracellular] + 3'-UMP [extracellular] <=> H+ [cytoplasm] + 3'-UMP [cytoplasm]. 3'-UMP transport in via proton symport, no gene assigned. added after the Biolog update (PR #149); seed:rxn05480;3'-UMP_P Source
- H+ [extracellular] + Gly-Met [extracellular] <=> H+ [cytoplasm] + Gly-Met [cytoplasm]. Gly-Met transport via proton symport, encoded by DAL5 or PTR2. added after the Biolog update (PR #149); seed:rxn12552;Gly-Met_N Source
- H+ [cytoplasm] + Gly-Met [cytoplasm] <=> H+ [vacuole] + Gly-Met [vacuole]. Gly-Met transport via proton symport, no gene assigned. added after the Biolog update (PR #149); seed:rxn12552;Gly-Met_N Source
- H+ [extracellular] + N-phosphocreatine [extracellular] <=> H+ [cytoplasm] + N-phosphocreatine [cytoplasm]. N-phosphocreatine transport, no gene assigned. added after the Biolog update (PR #149); N-phosphocreatine_P Source
- H+ [extracellular] + creatinine [extracellular] <=> H+ [cytoplasm] + creatinine [cytoplasm]. creatinine transport, no gene assigned. added after the Biolog update (PR #149); N-phosphocreatine_P Source
- H+ [extracellular] + N(omega)-phospho-L-arginine [extracellular] <=> H+ [cytoplasm] + N(omega)-phospho-L-arginine [cytoplasm]. L-arginine phosphate transport in/out via proton symport, no gene assigned. added after the Biolog update (PR #149); seed:rxn05502;N(omega)-phospho-L-arginine_P Source
- H+ [extracellular] + triphosphate [extracellular] <=> H+ [cytoplasm] + triphosphate [cytoplasm]. Tripolyphosphate transport in via proton symport, no gene assigned. added after the Biolog update (PR #149); seed:rxn05717;triphosphate_P Source
- H+ [extracellular] + cytidine 2'-phosphate [extracellular] <=> H+ [cytoplasm] + cytidine 2'-phosphate [cytoplasm]. Cytidine- 2'- Monophosphate transport in via proton symport, no gene assigned. added after the Biolog update (PR #149); seed:rxn05724;cytidine 2'-phosphate_P Source
- H+ [extracellular] + 2',3'-cyclic UMP [extracellular] <=> H+ [cytoplasm] + 2',3'-cyclic UMP [cytoplasm]. 2',3'-Cyclic UMP transport in via proton symport, no gene assigned. added after the Biolog update (PR #149); seed:rxn11402;2',3'-cyclic UMP_P Source
- H+ [extracellular] + 3-sulfino-L-alanine [extracellular] <=> H+ [cytoplasm] + 3-sulfino-L-alanine [cytoplasm]. 3-Sulfino-L-alanine transport via proton antiport, no gene assigned. added after the Biolog update (PR #149); seed:rxn12567;3-sulfino-L-alanine_S Source
- 3'-AMP [extracellular] <=> 3'-AMP [cytoplasm]. 3AMP transport via diffusion (extracellular to periplasm), no gene assigned. added after the Biolog update (PR #149); seed:rxn07973;3'-AMP_P Source
- H+ [extracellular] + 6-O-alpha-D-glucopyranosyl-D-fructofuranose [extracellular] <=> H+ [cytoplasm] + 6-O-alpha-D-glucopyranosyl-D-fructofuranose [cytoplasm]. Palatinose transport in via proton symport, no gene assigned. added after the Biolog update (PR #149); seed:rxn05629;6-O-alpha-D-glucopyranosyl-D-fructofuranose_C Source
- H+ [extracellular] + N-acetyl-L-cysteine [extracellular] <=> H+ [cytoplasm] + N-acetyl-L-cysteine [cytoplasm]. Acetylcysteine transport via proton symport, no gene assigned. added after the Biolog update (PR #149); seed:rxn12528;N-acetyl-L-cysteine_S Source
- tetrathionate [extracellular] <=> tetrathionate [cytoplasm]. etrathionate transport via diffusion, no gene assigned. added after the Biolog update (PR #149); bigg:TETtex;tetrathionate_S Source
- 2 ferricytochrome c [mitochondrion] + 2 thiosulfate [cytoplasm] <=> 2 ferrocytochrome c [mitochondrion] + tetrathionate [cytoplasm]. thiosulfate:ferricytochrome-c oxidoreductase (EC 1.8.2.2), no gene assigned. added after the Biolog update (PR #149); R00029;tetrathionate_S Source | MetaNetX ID curated (PR #220) | KEGG ID curated (PR #220) | model.S(2597,3743) curated (PR #222) | model.S(2598,3743) curated (PR #222)
- ferrocytochrome c [mitochondrion] + 1.266 H+ [mitochondrion] + 0.25 oxygen [mitochondrion] => ferricytochrome c [mitochondrion] + 0.633 H+ [cytoplasm] + 0.5 H2O [mitochondrion]. ferrocytochrome-c:oxygen oxidoreductase (EC 1.9.3.1), encoded by (COX1 and COX2 and COX3 and COX9 and CYC7 and COX4 and COX13 and COX6 and COX5B and COX12 and COX8 and COX7) or (COX1 and COX2 and COX3 and COX9 and CYC7 and COX4 and COX13 and COX6 and COX12 and COX8 and COX7 and COX5A) or (COX1 and COX2 and COX3 and COX9 and COX4 and COX13 and COX6 and COX5B and CYC1 and COX12 and COX8 and COX7) or (COX1 and COX2 and COX3 and COX9 and COX4 and COX13 and COX6 and CYC1 and COX12 and COX8 and COX7 and COX5A) or (COX1 and COX2 and COX3 and COX9 and COX23 and COX20 and COX18 and COX16 and COX11 and COX19). PMID 21964735. MetaNetX ID curated (PR #220)
- 2 ferricytochrome c [mitochondrion] + 1.266 H+ [mitochondrion] + ubiquinol-6 [mitochondrion] => 2 ferrocytochrome c [mitochondrion] + 2.532 H+ [cytoplasm] + ubiquinone-6 [mitochondrion]. ubiquinol:ferricytochrome c reductase (EC 1.10.2.2), encoded by (COB and COR1 and QCR7 and RIP1 and CYC7 and QCR6 and QCR9 and QCR10 and QCR8 and CYT1 and QCR2) or (COB and COR1 and QCR7 and RIP1 and QCR6 and QCR9 and QCR10 and QCR8 and CYC1 and CYT1 and QCR2).
- H+ [extracellular] + 5-dehydro-D-gluconate [extracellular] <=> H+ [cytoplasm] + 5-dehydro-D-gluconate [cytoplasm]. 5-Dehydro-D-gluconate transport via proton symport, no gene assigned. added after the Biolog update (PR #149); rhea:28819;5-dehydro-D-gluconate_C Source
- H+ [extracellular] + Ala-Asp [extracellular] <=> H+ [cytoplasm] + Ala-Asp [cytoplasm]. ala-L-asp-L transport via proton symport, encoded by DAL5 or PTR2. added after the Biolog update (PR #149); seed:rxn12628;Ala-Asp_N Source
- H+ [cytoplasm] + Ala-Asp [cytoplasm] <=> H+ [vacuole] + Ala-Asp [vacuole]. ala-L-asp-L transport via proton symport, no gene assigned. added after the Biolog update (PR #149); seed:rxn12628;Ala-Asp_N Source
- H+ [extracellular] + 2',3'-cyclic CMP [extracellular] <=> H+ [cytoplasm] + 2',3'-cyclic CMP [cytoplasm]. 2',3'-Cyclic CMP transport in via proton symport, no gene assigned. added after the Biolog update (PR #149); seed:rxn11401;2',3'-cyclic CMP_P Source
- H+ [extracellular] + methyl alpha-D-glucopyranoside [extracellular] <=> H+ [cytoplasm] + methyl alpha-D-glucopyranoside [cytoplasm]. alpha-Methyl-D-glucoside transport via proton symport, no gene assigned. added after the Biolog update (PR #149); seed:rxn12524;methyl alpha-D-glucopyranoside_C Source | MetaNetX ID curated (PR #220)
- H+ [extracellular] + Ala-Gln [extracellular] <=> H+ [cytoplasm] + Ala-Gln [cytoplasm]. Ala-Gln transport via proton symport, encoded by DAL5 or PTR2. added after the Biolog update (PR #149); seed:rxn12568;Ala-Gln_N Source
- H+ [cytoplasm] + Ala-Gln [cytoplasm] <=> H+ [vacuole] + Ala-Gln [vacuole]. Ala-Gln transport via proton symport, no gene assigned. added after the Biolog update (PR #149); seed:rxn12568;Ala-Gln_N Source
- H+ [extracellular] + Ala-Thr [extracellular] <=> H+ [cytoplasm] + Ala-Thr [cytoplasm]. Ala-Thr transport via proton symport (extracellular to cytosol), encoded by DAL5 or PTR2. added after the Biolog update (PR #149); Ala-Thr_N Source
- H+ [cytoplasm] + Ala-Thr [cytoplasm] <=> H+ [vacuole] + Ala-Thr [vacuole]. Ala-Thr transport via proton symport, no gene assigned. added after the Biolog update (PR #149); Ala-Thr_N Source
- H+ [extracellular] + Gly-Asn [extracellular] <=> H+ [cytoplasm] + Gly-Asn [cytoplasm]. Gly-Asn transport via proton symport (extracellular to cytosol), encoded by DAL5 or PTR2. added after the Biolog update (PR #149); Gly-Asn_N Source
- H+ [cytoplasm] + Gly-Asn [cytoplasm] <=> H+ [vacuole] + Gly-Asn [vacuole]. Gly-Asn transport via proton symport, no gene assigned. added after the Biolog update (PR #149); Gly-Asn_N Source
- glycerol 1-phosphate [extracellular] <=> glycerol 1-phosphate [cytoplasm]. glycerol 1-phosphate transport, no gene assigned. added after the Biolog update (PR #149); glycerol 1-phosphate_P Source
- H+ [extracellular] + O-phosphonatooxy-D-serine(2-) [extracellular] <=> H+ [cytoplasm] + O-phosphonatooxy-D-serine(2-) [cytoplasm]. D-O-Phosphoserine transport in/out via proton symport, no gene assigned. added after the Biolog update (PR #149); seed:rxn05639;O-phosphonatooxy-D-serine(2-)_P Source
- H+ [extracellular] + Ala-Glu [extracellular] <=> H+ [cytoplasm] + Ala-Glu [cytoplasm]. L-alanyl-L-glutamate transport in via proton symport, encoded by DAL5 or PTR2. added after the Biolog update (PR #149); rhea:35131;Ala-Glu_N Source
- H+ [cytoplasm] + Ala-Glu [cytoplasm] <=> H+ [vacuole] + Ala-Glu [vacuole]. L-alanyl-L-glutamate transport in via proton symport, no gene assigned. added after the Biolog update (PR #149); rhea:35131;Ala-Glu_N Source
- H+ [extracellular] + L-cysteate [extracellular] <=> H+ [cytoplasm] + L-cysteate [cytoplasm]. L-Cysteate transport via proton symport, no gene assigned. added after the Biolog update (PR #149); seed:rxn12602;L-cysteate_S Source
- H+ [extracellular] + 2-hydroxyethane-1-sulfonate [extracellular] <=> H+ [cytoplasm] + 2-hydroxyethane-1-sulfonate [cytoplasm]. 2-Hydroxyethanesulfonate transport via proton symport, no gene assigned. added after the Biolog update (PR #149); seed:rxn12535;2-hydroxyethane-1-sulfonate_S Source
- H+ [extracellular] + 3-oxalomalate(3-) [extracellular] <=> H+ [cytoplasm] + 3-oxalomalate(3-) [cytoplasm]. 3-Oxalomalate transport via proton symport, no gene assigned. added after the Biolog update (PR #149); seed:rxn12545;3-oxalomalate(3-)_C Source
- H+ [extracellular] + Gly-Gln [extracellular] <=> H+ [cytoplasm] + Gly-Gln [cytoplasm]. Gly-Gln transport via proton symport, encoded by DAL5 or PTR2. added after the Biolog update (PR #149); seed:rxn12555;Gly-Gln_N Source
- H+ [cytoplasm] + Gly-Gln [cytoplasm] <=> H+ [vacuole] + Gly-Gln [vacuole]. Gly-Gln transport via proton symport, no gene assigned. added after the Biolog update (PR #149); seed:rxn12555;Gly-Gln_N Source
- H+ [extracellular] + N(alpha)-acetyl-L-methionine [extracellular] <=> H+ [cytoplasm] + N(alpha)-acetyl-L-methionine [cytoplasm]. N-Acetylmethionine transport via proton symport, no gene assigned. added after the Biolog update (PR #149); seed:rxn12570;N(alpha)-acetyl-L-methionine_S Source
- H+ [extracellular] + O(4)-phospho-L-tyrosine [extracellular] <=> H+ [cytoplasm] + O(4)-phospho-L-tyrosine [cytoplasm]. Phosphotyrosine transport via proton symport, no gene assigned. added after the Biolog update (PR #149); seed:rxn12580;O(4)-phospho-L-tyrosine_P Source
- H+ [extracellular] + Ala-His [extracellular] <=> H+ [cytoplasm] + Ala-His [cytoplasm]. Ala-His transport via proton symport, encoded by DAL5 or PTR2. added after the Biolog update (PR #149); seed:rxn12594;Ala-His_N Source
- H+ [cytoplasm] + Ala-His [cytoplasm] <=> H+ [vacuole] + Ala-His [vacuole]. Ala-His transport via proton symport, no gene assigned. added after the Biolog update (PR #149); seed:rxn12594;Ala-His_N Source
- thymidine 3'-monophosphate [extracellular] <=> thymidine 3'-monophosphate [cytoplasm]. thymidine 3-monophosphate transport, no gene assigned. added after the Biolog update (PR #149); thymidine 3'-monophosphate_P Source
- thymidine 5'-monophosphate [extracellular] <=> thymidine 5'-monophosphate [cytoplasm]. thymidine 5-monophosphate transport, no gene assigned. added after the Biolog update (PR #149); thymidine 5'-monophosphate_P Source
- H+ [extracellular] + Gly-Glu [extracellular] <=> H+ [cytoplasm] + Gly-Glu [cytoplasm]. Gly-Glu transport via proton symport (extracellular to cytosol), encoded by DAL5 or PTR2. added after the Biolog update (PR #149); Gly-Glu_N Source
- H+ [cytoplasm] + Gly-Glu [cytoplasm] <=> H+ [vacuole] + Gly-Glu [vacuole]. Gly-Glu transport via proton symport (cytosol to vacuole), no gene assigned. added after the Biolog update (PR #149); Gly-Glu_N Source
- L-methionine [cytoplasm] <=> L-methionine [vacuole]. L-methionine transport, vacuoluar, no gene assigned. added after the Biolog update (PR #149); L-methionine_N Source
- 2',3'-cyclic GMP [extracellular] <=> 2',3'-cyclic GMP [cytoplasm]. 23cGMP transport via diffusion (extracellular to periplasm), no gene assigned. added after the Biolog update (PR #149); seed:rxn07927;2',3'-cyclic GMP_P Source
- D-glucose 1-phosphate [extracellular] <=> D-glucose 1-phosphate [cytoplasm]. D-glucose 1-phosphate transport via diffusion, no gene assigned. added after the Biolog update (PR #149); seed:rxn08545;D-glucose 1-phosphate_P Source
- carbamoyl phosphate [extracellular] <=> carbamoyl phosphate [cytoplasm]. carbamoyl phosphate nuclear transport via diffusion, no gene assigned. added after the Biolog update (PR #149); seed:rxn09823;carbamoyl phosphate_P Source
- H+ [extracellular] + Met-Ala [extracellular] <=> H+ [cytoplasm] + Met-Ala [cytoplasm]. Met-Ala transport via proton symport (extracellular to cytosol), encoded by DAL5 or PTR2. added after the Biolog update (PR #149); Met-Ala_N Source
- H+ [cytoplasm] + Met-Ala [cytoplasm] <=> H+ [vacuole] + Met-Ala [vacuole]. Met-Ala transport via proton symport (cytosol to vacuole), no gene assigned. added after the Biolog update (PR #149); Met-Ala_N Source
- H+ [extracellular] + 3-phospho-serine [extracellular] <=> 3-phospho-serine [cytoplasm] + H+ [cytoplasm]. O-Phospho-L-serine transport in via proton symport, no gene assigned. added after the Biolog update (PR #149); seed:rxn05640;3-phospho-serine_P Source
- H+ [extracellular] + GMP [extracellular] <=> GMP [cytoplasm] + H+ [cytoplasm]. GMP transport via proton symport, no gene assigned. added after the Biolog update (PR #149); seed:rxn05471;GMP_P Source
- myo-inositol hexakisphosphate [extracellular] <=> myo-inositol hexakisphosphate [cytoplasm]. myo-inositol phosphate transport via diffusion (extracellular to periplasm), no gene assigned. added after the Biolog update (PR #149); seed:rxn08925;myo-inositol hexakisphosphate_P Source
- D-glucose 6-phosphate [extracellular] <=> D-glucose 6-phosphate [cytoplasm]. D-glucose 6-phosphate transport, no gene assigned. added after the Biolog update (PR #149); bigg:G6Ptex;D-glucose 6-phosphate_P Source | MetaNetX ID curated (PR #220)
- H+ [extracellular] + phosphoenolpyruvate [extracellular] <=> H+ [cytoplasm] + phosphoenolpyruvate [cytoplasm]. Phosphoenolpyruvate transport in via proton symport, no gene assigned. added after the Biolog update (PR #149); seed:rxn05630;phosphoenolpyruvate_P Source
- D-mannose 6-phosphate [extracellular] <=> D-mannose 6-phosphate [cytoplasm]. Mannose 6-phosphate transport via diffusion (extracellular to periplasm), no gene assigned. added after the Biolog update (PR #149); seed:rxn08880;D-mannose 6-phosphate_P Source
- D-mannose 6-phosphate [cytoplasm] <=> D-mannose 6-phosphate [vacuole]. D-mannose 6-phosphate transport, no gene assigned. added after Gapfilling (PR #185); seed:rxn08880; unknown transporter
- H+ [extracellular] + O-phosphoethanolamine [extracellular] <=> H+ [cytoplasm] + O-phosphoethanolamine [cytoplasm]. O-Phosphoryl-Ethanolamine transport in via proton symport, encoded by DNF2. added after the Biolog update (PR #149); seed:rxn05716;O-phosphoethanolamine_P Source
- H+ [cytoplasm] + O-phosphoethanolamine [cytoplasm] <=> H+ [endoplasmic reticulum] + O-phosphoethanolamine [endoplasmic reticulum]. O-phosphoethanolamine transport, no gene assigned. added after Gapfilling (PR #185); seed:rxn05716; unknown transporter
- H+ [extracellular] + 6-phospho-D-gluconate [extracellular] <=> 6-phospho-D-gluconate [cytoplasm] + H+ [cytoplasm]. 6-Phospho-D-gluconate transport in/out via proton symport, no gene assigned. added after the Biolog update (PR #149); seed:rxn05482;6-phospho-D-gluconate_P Source
- H+ [extracellular] + D-mannose 1-phosphate [extracellular] <=> D-mannose 1-phosphate [cytoplasm] + H+ [cytoplasm]. MAN1P transport in/out via proton symport, no gene assigned. added after the Biolog update (PR #149); seed:rxn05609;D-mannose 1-phosphate_P Source
- 2 H+ [extracellular] + diphosphate [extracellular] <=> diphosphate [cytoplasm] + 2 H+ [cytoplasm]. Pyrophosphate transport in via proton symport, no gene assigned. added after the Biolog update (PR #149); seed:rxn11395;diphosphate_P Source
- H+ [extracellular] + AMP [extracellular] <=> AMP [cytoplasm] + H+ [cytoplasm]. AMP transport in/out via proton symport, no gene assigned. added after the Biolog update (PR #149); seed:rxn05497;AMP_P Source
- 2',3'-cyclic AMP [extracellular] <=> 2',3'-cyclic AMP [cytoplasm]. 23cAMP transport via diffusion (extracellular to periplasm), no gene assigned. added after the Biolog update (PR #149); seed:rxn07925;2',3'-cyclic AMP_P Source
- H+ [extracellular] + adenosine 2'-phosphate [extracellular] <=> adenosine 2'-phosphate [cytoplasm] + H+ [cytoplasm]. Adenosine- 2'-Monophosphate transport in via proton symport, no gene assigned. added after the Biolog update (PR #149); seed:rxn05721;CMP_P Source
- H+ [extracellular] + CMP [extracellular] <=> CMP [cytoplasm] + H+ [cytoplasm]. CMP transport in/out via proton symport, no gene assigned. added after the Biolog update (PR #149); seed:rxn05525;CMP_P Source
- H+ [extracellular] + L-citrulline [extracellular] <=> H+ [cytoplasm] + L-citrulline [cytoplasm]. L-Citrulline transport in via proton symport, encoded by GAP1. added after the Biolog update (PR #149); seed:rxn05674;L-citrulline_N Source
- glycerone [extracellular] <=> glycerone [cytoplasm]. Dihydroxyacetone transport via facilitated diffusion, no gene assigned. added after the Biolog update (PR #149); seed:rxn05532;glycerone_C Source
- H+ [extracellular] + Ala-Leu [extracellular] <=> H+ [cytoplasm] + Ala-Leu [cytoplasm]. Ala-Leu transport via proton symport (extracellular to cytosol), encoded by DAL5 or PTR2. added after the Biolog update (PR #149); Ala-Leu_N Source
- H+ [cytoplasm] + Ala-Leu [cytoplasm] <=> H+ [vacuole] + Ala-Leu [vacuole]. Ala-Leu transport via proton symport (cytosol to vacuole), no gene assigned. added after the Biolog update (PR #149); Ala-Leu_N Source
- H+ [extracellular] + Ala-Gly [extracellular] <=> H+ [cytoplasm] + Ala-Gly [cytoplasm]. L-alanylglycine transport via proton antiport, encoded by DAL5 or PTR2. added after the Biolog update (PR #149); seed:rxn12625;Ala-Gly_N Source
- H+ [cytoplasm] + Ala-Gly [cytoplasm] <=> H+ [vacuole] + Ala-Gly [vacuole]. L-alanylglycine transport via proton antiport, no gene assigned. added after the Biolog update (PR #149); seed:rxn12625;Ala-Gly_N Source
- L-Methionine S-oxide [extracellular] <=> L-Methionine S-oxide [cytoplasm]. L-methionine S-oxide transport via diffusion (extracellular), no gene assigned. added after the Biolog update (PR #149); seed:rxn08915;L-Methionine S-oxide_S Source
- H+ [extracellular] + cysteamine [extracellular] <=> H+ [cytoplasm] + cysteamine [cytoplasm]. Cysteamine transport via proton antiport, no gene assigned. added after the Biolog update (PR #149); seed:rxn12622;cysteamine S-phosphate_P Source
- H+ [cytoplasm] + L-alanine [cytoplasm] <=> H+ [vacuole] + L-alanine [vacuole]. L-alanine transport in via proton symport, no gene assigned. added after the Biolog update (PR #149); rhea:29443;L-alanine_N Source
- H+ [cytoplasm] + L-glycine [cytoplasm] <=> H+ [vacuole] + L-glycine [vacuole]. Glycine transport (vacuole), no gene assigned. added after the Biolog update (PR #149); rhea:28899;L-glycine_N Source
- acetoacetate [extracellular] <=> acetoacetate [cytoplasm]. Acetoacetate transport via diffusion, encoded by AQR1. added after the Biolog update (PR #149); rhea:29751;acetoacetate_C Source
- H+ [extracellular] + Ca(2+) [extracellular] <=> H+ [cytoplasm] + Ca(2+) [cytoplasm]. Ca(2+) transport, encoded by SMF1. added for BiomassUpdate (PR #174)
- H2O [vacuole] + Ca(2+) [cytoplasm] + ATP [vacuole] => H+ [vacuole] + phosphate [vacuole] + Ca(2+) [vacuole] + ADP [vacuole]. Calcium-transporting ATPase 2 (EC 3.6.3.8) (Vacuolar Ca(2+)-ATPase), encoded by PMC1. added after new annotation (PR #142)
- H2O [Golgi] + Ca(2+) [cytoplasm] + ATP [Golgi] => H+ [Golgi] + phosphate [Golgi] + Ca(2+) [Golgi] + ADP [Golgi]. Calcium-transporting ATPase 2 (EC 3.6.3.8) (Golgi Ca(2+)-ATPase), encoded by PMR1. added after new annotation (PR #142)
- H+ [extracellular] + Cu2(+) [extracellular] <=> H+ [cytoplasm] + Cu2(+) [cytoplasm]. Cu2(+) transport, encoded by SMF1. added for BiomassUpdate (PR #174)
- ATP [cytoplasm] + H2O [cytoplasm] + Cu2(+) [cytoplasm] => ADP [cytoplasm] + H+ [cytoplasm] + phosphate [cytoplasm] + Cu2(+) [Golgi]. Copper-transporting ATPase (EC 3.6.3.54) (Cu(2+)-ATPase), encoded by CCC2. added after new annotation (PR #142)
- H+ [extracellular] + Mn(2+) [extracellular] <=> H+ [cytoplasm] + Mn(2+) [cytoplasm]. Mn(2+) transport, encoded by ALR1. added for BiomassUpdate (PR #174)
- ATP [cytoplasm] + H2O [cytoplasm] + Mn(2+) [cytoplasm] <=> ADP [cytoplasm] + H+ [cytoplasm] + phosphate [cytoplasm] + Mn(2+) [endoplasmic reticulum]. Manganese-transporting ATPase 1 (EC 3.6.3.-), encoded by SPF1. added after new annotation (PR #142)
- H+ [extracellular] + Mg(2+) [extracellular] <=> H+ [cytoplasm] + Mg(2+) [cytoplasm]. Mg(2+) transport, encoded by HIP1 or ALR1. added for BiomassUpdate (PR #174)
- Mg(2+) [cytoplasm] <=> Mg(2+) [mitochondrion]. Magnesium transporter MRS2, mitochondrial (RNA-splicing protein MRS2), encoded by MRS2 or MFM1. added after new annotation (PR #142)
- 3-(4-hydroxyphenyl)pyruvate [cytoplasm] + H+ [cytoplasm] <=> 3-(4-hydroxyphenyl)pyruvate [peroxisome] + H+ [peroxisome]. 3-(4-hydroxyphenyl)pyruvate transport, no gene assigned. added after Gapfilling (PR #185); seed:rxn09802; unknown transporter
- acetate [cytoplasm] <=> acetate [endoplasmic reticulum]. acetate transport, no gene assigned. added after Gapfilling (PR #185); rhea:27814; unknown transporter
- farnesyl diphosphate [cytoplasm] <=> farnesyl diphosphate [lipid particle]. farnesyl diphosphate transport, no gene assigned. added after Gapfilling (PR #185); seed:rxn13290; unknown transporter
- H+ [cytoplasm] + nicotinate [cytoplasm] <=> H+ [mitochondrion] + nicotinate [mitochondrion]. nicotinate transport, no gene assigned. added after Gapfilling (PR #185); seed:rxn12806; unknown transporter
- TRX1 disulphide [cytoplasm] <=> TRX1 disulphide [nucleus]. TRX1 disulphide transport, no gene assigned. added after Gapfilling (PR #185); seed:rxn13406; unknown transporter
- (R)-acetoin [cytoplasm] + H+ [cytoplasm] <=> H+ [nucleus] + (R)-acetoin [nucleus]. (R)-acetoin transport, no gene assigned. added after Gapfilling (PR #185); unknown transporter
- glutathione [cytoplasm] <=> glutathione [endoplasmic reticulum]. glutathione transport, no gene assigned. added after Gapfilling (PR #185); seed:rxn08677; unknown transporter
- ATP [cytoplasm] + ADP [vacuole] <=> ADP [cytoplasm] + ATP [vacuole]. ATP transport (EC 2.7.4.6), no gene assigned. added after Gapfilling (PR #185); rhea:34999; unknown transporter
- hydrogen sulfide [cytoplasm] <=> hydrogen sulfide [mitochondrion]. hydrogen sulfide transport, no gene assigned. added after Gapfilling (PR #185); seed:rxn08689; unknown transporter
- H+ [cytoplasm] + L-cysteinylglycine [cytoplasm] <=> H+ [mitochondrion] + L-cysteinylglycine [mitochondrion]. L-cysteinylglycine transport, no gene assigned. added after Gapfilling (PR #185); seed:rxn05529; unknown transporter
- ATP [cytoplasm] + ADP [endoplasmic reticulum membrane] <=> ADP [cytoplasm] + ATP [endoplasmic reticulum membrane]. ATP transport (EC 2.7.4.6), no gene assigned. added after Gapfilling (PR #185); rhea:34999; unknown transporter
- thiosulfate [cytoplasm] <=> thiosulfate [mitochondrion]. thiosulfate transport, no gene assigned. added after Gapfilling (PR #185); rhea:32807; unknown transporter
- sulphite [cytoplasm] <=> sulphite [mitochondrion]. sulphite transport, no gene assigned. added after Gapfilling (PR #185); seed:rxn09260; unknown transporter
- UDP-D-glucose [cytoplasm] <=> UDP-D-glucose [endoplasmic reticulum]. UDP-D-glucose transport, no gene assigned. added after Gapfilling (PR #185); seed:rxn09353; unknown transporter
- ethyl hexanoate [mitochondrion] <=> ethyl hexanoate [cytoplasm]. ethyl hexanoate transport, mitochondrial, no gene assigned. added for FA ester pathways (PR #190)
- ethyl hexanoate [cytoplasm] <=> ethyl hexanoate [extracellular]. ethyl hexanoate transport, no gene assigned. added for FA ester pathways (PR #190)
- ethyl octanoate [mitochondrion] <=> ethyl octanoate [cytoplasm]. ethyl octanoate transport, mitochondrial, no gene assigned. added for FA ester pathways (PR #190)
- ethyl octanoate [cytoplasm] <=> ethyl octanoate [extracellular]. ethyl octanoate transport, no gene assigned. added for FA ester pathways (PR #190)
- ethyl butanoate [mitochondrion] <=> ethyl butanoate [cytoplasm]. ethyl butanoate transport, mitochondrial, no gene assigned. added for FA ester pathways (PR #190)
- ethyl butanoate [cytoplasm] <=> ethyl butanoate [extracellular]. ethyl butanoate transport, no gene assigned. added for FA ester pathways (PR #190)
- hexyl acetate [mitochondrion] => hexyl acetate [cytoplasm]. hexyl acetate transport, mitochondrial, no gene assigned. added for FA ester pathways (PR #190)
- hexyl acetate [cytoplasm] => hexyl acetate [extracellular]. hexyl acetate transport, no gene assigned. added for FA ester pathways (PR #190)
- ethyl decanoate [mitochondrion] => ethyl decanoate [cytoplasm]. ethyl decanoate transport, mitochondrial, no gene assigned. added for FA ester pathways (PR #190)
- ethyl decanoate [cytoplasm] => ethyl decanoate [extracellular]. ethyl decanoate transport, no gene assigned. added for FA ester pathways (PR #190)
- ethyl acetate [mitochondrion] => ethyl acetate [cytoplasm]. ethyl acetate transport, mitochondrial, no gene assigned. added for FA ester pathways (PR #190)
- ethyl acetate [cytoplasm] => ethyl acetate [extracellular]. acetic ester transport, no gene assigned. PMID 10653746.
- propanol [mitochondrion] <=> propanol [cytoplasm]. 1-propyl alcohol transport, mitochondrial, no gene assigned. added for FA ester pathways (PR #190)
- propanol [cytoplasm] <=> propanol [extracellular]. 1-propyl alcohol transport, cytosol, no gene assigned. added for FA ester pathways (PR #190)
- propanal [cytoplasm] <=> propanal [extracellular]. propanal transport, cytosol, no gene assigned. added for FA ester pathways (PR #190)
- methionol [mitochondrion] <=> methionol [cytoplasm]. methionol transport, mitochondrial, no gene assigned. added for FA ester pathways (PR #190)
- methionol [cytoplasm] <=> methionol [extracellular]. methionol transport, cytosol, no gene assigned. added for FA ester pathways (PR #190)
- methional [cytoplasm] <=> methional [extracellular]. methional transport, cytosol, no gene assigned. added for FA ester pathways (PR #190)
- tyrosol [mitochondrion] <=> tyrosol [cytoplasm]. tyrosol transport, mitochondrial, no gene assigned. added for FA ester pathways (PR #190)
- tyrosol [cytoplasm] <=> tyrosol [extracellular]. tyrosol transport, cytosol, no gene assigned. added for FA ester pathways (PR #190)
- (4-hydroxyphenyl)acetaldehyde [cytoplasm] <=> (4-hydroxyphenyl)acetaldehyde [extracellular]. (4-hydroxyphenyl)acetaldehyde transport, cytosol, no gene assigned. added for FA ester pathways (PR #190)
- propionyl-CoA [peroxisome] <=> propionyl-CoA [mitochondrion]. propionyl-CoA transport, mitochondrial, no gene assigned. added for FA ester pathways (PR #190)
- butanoyl-CoA [peroxisome] <=> butanoyl-CoA [mitochondrion]. butyryl-CoA transport, mitochondrial, no gene assigned. added for FA ester pathways (PR #190)
- hexanoyl-CoA [peroxisome] <=> hexanoyl-CoA [mitochondrion]. hexanoyl-CoA transport, mitochondrial, no gene assigned. added for FA ester pathways (PR #190)
- octanoyl-CoA [peroxisome] <=> octanoyl-CoA [mitochondrion]. octanoyl-CoA transport, mitochondrial, no gene assigned. added for FA ester pathways (PR #190)
- decanoyl-CoA [peroxisome] <=> decanoyl-CoA [mitochondrion]. decanoyl-CoA transport, mitochondrial, no gene assigned. added for FA ester pathways (PR #190)
- propionate [peroxisome] <=> propionate [cytoplasm]. propionate transport, cytosol, no gene assigned. added for FA ester pathways (PR #190)
- tyrosyl acetate [cytoplasm] => tyrosyl acetate [extracellular]. tyrosyl acetate transport, no gene assigned. added for FA ester pathways (PR #190)
- methionyl acetate [cytoplasm] => methionyl acetate [extracellular]. methionyl acetate transport, no gene assigned. added for FA ester pathways (PR #190)
- propyl acetate [cytoplasm] => propyl acetate [extracellular]. propyl acetate transport, no gene assigned. added for FA ester pathways (PR #190)
- ethyl propionate [mitochondrion] <=> ethyl propionate [cytoplasm]. ethyl propionate transport, mitochondrial, no gene assigned. added for FA ester pathways (PR #190)
- ethyl propionate [cytoplasm] => ethyl propionate [extracellular]. ethyl propionate transport, no gene assigned. added for FA ester pathways (PR #190)